recon2 (ImNotaGit/MTA): Cholesterol metabolism
Organism: Homo sapiens
62 reactions and 48 genes.

reaction | equation | compartment | EC | gene rule | PMID
DMATT: dimethylallyltranstransferase | Dimethylallyl diphosphate + Isopentenyl diphosphate → Diphosphate + Geranyl diphosphate | cytosol | 2.5.1.1 | GGPS1 | 17477828, 17477829
GRTT: geranyltranstransferase | Isopentenyl diphosphate + Geranyl diphosphate → Diphosphate + Farnesyl diphosphate | cytosol | 2.5.1.10 | GGPS1 | 17477828, 17477829
FRTT: farnesyltranstransferase | Isopentenyl diphosphate + Farnesyl diphosphate → Diphosphate + 2-trans,6-trans,10-trans-geranylgeranyl diphosphate(3-) | cytosol | 2.5.1.29 | GGPS1 | 17477828, 17477829
RE3372C: RE3372 | Dimethylallyl diphosphate + Farnesyl diphosphate ⇌ Diphosphate + trans,trans,cis-geranyl-geranyl-PP | cytosol | 2.5.1.10 | - | 9054372, 9741684
HMGCOARr: Hydroxymethylglutaryl CoA reductase (ir) | 2 H+ + 2 NADPH + Hydroxymethylglutaryl-CoA → 2 NADP+ + CoA + (R)-mevalonate | endoplasmic reticulum | 1.1.1.88 | HMGCR | 2991281
HMGCOASi: Hydroxymethylglutaryl CoA synthase (ir) | H2O + Acetoacetyl-CoA + Acetyl-CoA → H+ + CoA + Hydroxymethylglutaryl-CoA | cytosol | 4.1.3.5 | (HMGCS1) or (HMGCS1) | 1358203
r0488: (R)-Mevalonate:NADP+ oxidoreductase (CoA acylating) Biosynthesis of steroids EC:1.1.1.34 | 2 NADP+ + CoA + (R)-mevalonate ⇌ 2 H+ + 2 NADPH + Hydroxymethylglutaryl-CoA | cytosol | 1.1.1.34 | - | 10698924, 11108725, 12454262, 3745272, 3883347
HMGLx: hydroxymethylglutaryl-CoA lyase | Hydroxymethylglutaryl-CoA → Acetyl-CoA + acetoacetate | peroxisome | 4.1.3.4 | HMGCL | 11111079
ACACT1x: acetyl-CoA C-acetyltransferase, mitochondrial | 2 Acetyl-CoA → Acetoacetyl-CoA + CoA | peroxisome | 2.3.1.9 | KRT17 | 11108725
r0463: (S)-3-Hydroxy-3-methylglutaryl-CoA acetoacetyl-CoA-lyase (CoA-acetylating) Synthesis and degradation of ketone bodies / Valine, leucine and isoleucine degradation / Butanoate metabolism EC:2.3.3.10 | H+ + CoA + Hydroxymethylglutaryl-CoA ⇌ Acetyl-CoA + Acetoacetyl-CoA + H2O | peroxisome | 2.3.3.10 | - | 11087424, 11108725, 1358203, 7893153
LNS14DM: cytochrome P450 lanosterol 14-alpha-demethylase (NADP) | 3 O2 + 2 H+ + 3 NADPH + lanosterol → 4 H2O + 3 NADP+ + Formate + 4,4-dimethyl-5alpha-cholesta-8,14,24-trien-3beta-ol | cytosol | 1.14.14.1 | CYP4F8 | 10405341
MEVK1x: mevalonate kinase (atp) | ATP + (R)-mevalonate → H+ + ADP + (R)-5-phosphonatomevalonate(3-) | peroxisome | 2.7.1.36 | MVK | 11111079
PMEVKx: phosphomevalonate kinase | ATP + (R)-5-phosphonatomevalonate(3-) → ADP + (R)-5-Diphosphomevalonate | peroxisome | 2.7.4.2 | PMVK | 11111079
DPMVDx: diphosphomevalonate decarboxylase | ATP + (R)-5-Diphosphomevalonate → ADP + CO2 + Isopentenyl diphosphate + phosphate | peroxisome | 4.1.1.33 | MVD | 8188698
DMATTx: dimethylallyltranstransferase | Dimethylallyl diphosphate + Isopentenyl diphosphate → Geranyl diphosphate + Diphosphate | peroxisome | 2.5.1.1 | FDPS | 8188698
GRTTx: geranyltranstransferase | Isopentenyl diphosphate + Geranyl diphosphate → Diphosphate + Farnesyl diphosphate | peroxisome | 2.5.1.10 | FDPS | 8188698
IPDDIx: isopentenyl-diphosphate D-isomerase | Isopentenyl diphosphate ⇌ Dimethylallyl diphosphate | peroxisome | 5.3.3.2 | (IDI1) or (IDI2) | 11111079
P450SCC1m: cholesterol monooxygenase | H+ + NADPH + O2 + cholesterol ⇌ H2O + NADP+ + 20-hydroxycholesterol | mitochondrion | 1.14.15.6 | - | 1525048
SOAT11: sterol O-acyltransferase (acyl-Coenzyme A: cholesterol acyltransferase) 1 | R group 1 Coenzyme A + cholesterol → CoA + cholesterol ester | cytosol | - | SOAT1 | 15850387, 8407899
SOAT12: sterol O-acyltransferase (acyl-Coenzyme A: cholesterol acyltransferase) 1 | R group 2 Coenzyme A + cholesterol → CoA + cholesterol ester | cytosol | - | SOAT1 | 15850387, 8407899
SQLSr: Squalene synthase | H+ + NADPH + 2 Farnesyl diphosphate → NADP+ + 2 Diphosphate + squalene | endoplasmic reticulum | 2.5.1.21 | FDFT1 | 1318747
SQLEr: Squalene epoxidase, endoplasmic reticular (NADP) | O2 + H+ + NADPH + squalene → H2O + NADP+ + (S)-2,3-epoxysqualene | endoplasmic reticulum | 1.14.99.7 | SQLE | 1964954
LNSTLSr: lanosterol synthase | (S)-2,3-epoxysqualene → lanosterol | endoplasmic reticulum | 5.4.99.7 | LSS | 17925399, 17925400, 18830876, 18830877
r0781: Lanosterol,NADPH:oxygen oxidoreductase (14-methyl cleaving) Biosynthesis of steroids EC:1.14.13.70 | 3 O2 + 2 H+ + 3 NADPH + lanosterol ⇌ 4 H2O + 4,4-dimethyl-5alpha-cholesta-8,14,24-trien-3beta-ol + 3 NADP+ + Formate | endoplasmic reticulum | 1.14.13.70 | (EHHADH) or (HADH) or (HADHA) or (HSD17B10) or (HSD17B4) | 11969204, 7946524
C14STRr: C-14 sterol reductase | H+ + 4,4-dimethyl-5alpha-cholesta-8,14,24-trien-3beta-ol + NADPH → 14-demethyllanosterol + NADP+ | endoplasmic reticulum | 1.3.1.70 | TM7SF2 | 16784888
C4STMO1r: C-4 sterol methyl oxidase (4,4-dimethylzymosterol) | 3 O2 + 3 H+ + 3 NADPH + 14-demethyllanosterol → 4 H2O + 3 NADP+ + 4-Methylzymosterol intermediate 1 | endoplasmic reticulum | - | MSMO1 | -
C3STDH1Pr: C-3 sterol dehydrogenase (4-methylzymosterol) | NADP+ + 4-Methylzymosterol intermediate 1 → H+ + NADPH + 4-Methylzymosterol intermediate 2 + CO2 | endoplasmic reticulum | - | NSDHL | 10710235, 14506130
C4STMO2Pr: C-4 methyl sterol oxidase | O2 + NADP+ + 4-Methylzymosterol intermediate 2 → H+ + NADPH + CO2 + zymosterol intermediate 2 | endoplasmic reticulum | - | NSDHL | -
C3STKR2r: C-3 sterol keto reductase (zymosterol) | H+ + NADPH + zymosterol intermediate 2 → NADP+ + zymosterol | endoplasmic reticulum | - | HSD17B4 | 12829805
DHCR241r: 24-dehydrocholesterol reductase [Precursor] | zymosterol + FADH2 → FAD + 5alpha-cholest-8-en-3beta-ol | endoplasmic reticulum | - | DHCR24 | 17984220, 19520779, 19520780
EBP2r: 3-beta-hydroxysteroid-delta(8),delta(7)-isomerase | 5alpha-cholest-8-en-3beta-ol → 5alpha-cholest-7-en-3beta-ol | endoplasmic reticulum | 5.3.3.5 | EBP | 10391219
LSTO2r: Lathosterol oxidase | O2 + H+ + NADPH + 5alpha-cholest-7-en-3beta-ol → cholesta-5,7-dien-3beta-ol + 2 H2O + NADP+ | endoplasmic reticulum | 1.3.3.2 | SC5D | 10344195
DHCR72r: 7-dehydrocholesterol reductase | cholesta-5,7-dien-3beta-ol + H+ + NADPH → NADP+ + cholesterol | endoplasmic reticulum | 1.3.1.21 | DHCR7 | 15670717
SOAT11r: sterol O-acyltransferase (acyl-Coenzyme A: cholesterol acyltransferase) 1 | cholesterol + R group 1 Coenzyme A → CoA + cholesterol ester | endoplasmic reticulum | - | SOAT1 | 15850387, 8407899
SOAT12r: sterol O-acyltransferase (acyl-Coenzyme A: cholesterol acyltransferase) 1 | cholesterol + R group 2 Coenzyme A → CoA + cholesterol ester | endoplasmic reticulum | - | SOAT1 | 15850387, 8407899
r0783: lanosterol D24-reductase Biosynthesis of steroids EC:1.3.1.72 | NADP+ + 5alpha-cholest-7-en-3beta-ol ⇌ H+ + NADPH + 5alpha-cholesta-7,24-dien-3beta-ol | endoplasmic reticulum | 1.3.1.72 | (ECHS1) or (EHHADH) or (HADHA) | 7946524
DHCR242r: 24-dehydrocholesterol reductase [Precursor] | FADH2 + 5alpha-cholesta-7,24-dien-3beta-ol → FAD + 5alpha-cholest-7-en-3beta-ol | endoplasmic reticulum | - | DHCR24 | 17984220, 19520779, 19520780
r1381: 5alpha-Cholest-7-en-3beta-ol delta7-delta8-isomerase Biosynthesis of steroids EC:5.3.3.5 | 5alpha-cholest-7-en-3beta-ol ⇌ 5alpha-cholest-8-en-3beta-ol | endoplasmic reticulum | 5.3.3.5 | - | 12133002, 4475632, 5810070
r1380: delta24-sterol reductase Biosynthesis of steroids EC:1.3.1.72 | H+ + NADPH + zymosterol ⇌ NADP+ + 5alpha-cholest-8-en-3beta-ol | endoplasmic reticulum | 1.3.1.72 | - | 12162789, 9291139, 9638657
LSTO1r: Lathosterol oxidase | O2 + H+ + NADPH + 5alpha-cholesta-7,24-dien-3beta-ol → 2 H2O + NADP+ + 7-dehydrodesmosterol | endoplasmic reticulum | 1.3.3.2 | SC5D | 10344195
DHCR71r: 7-dehydrocholesterol reductase | H+ + NADPH + 7-dehydrodesmosterol → NADP+ + desmosterol | endoplasmic reticulum | 1.3.1.21 | DHCR7 | 9465114
DHCR243r: 24-dehydrocholesterol reductase [Precursor] | FADH2 + desmosterol → cholesterol + FAD | endoplasmic reticulum | - | DHCR24 | 17984220, 19520779, 19520780
EBP1r: 3-beta-hydroxysteroid-delta(8),delta(7)-isomerase | zymosterol → 5alpha-cholesta-7,24-dien-3beta-ol | endoplasmic reticulum | 5.3.3.5 | EBP | 10391219
C4STMO2r: C-4 methyl sterol oxidase | O2 + 4-Methylzymosterol intermediate 2 + NAD+ → H+ + CO2 + NADH + zymosterol intermediate 2 | endoplasmic reticulum | - | (MSMO1) or (NSDHL) | -
C3STDH1r: C-3 sterol dehydrogenase (4-methylzymosterol) | 4-Methylzymosterol intermediate 1 + NAD+ → H+ + 4-Methylzymosterol intermediate 2 + CO2 + NADH | endoplasmic reticulum | 5.3.3.1 | NSDHL | 12829805
r0780: 4,4-dimethyl-5a-cholesta-8,24-dien-3b-ol:NADP+ D14-oxidoreductase Biosynthesis of steroids EC:1.3.1.70 | 14-demethyllanosterol + NADP+ ⇌ H+ + 4,4-dimethyl-5alpha-cholesta-8,14,24-trien-3beta-ol + NADPH | endoplasmic reticulum | 1.3.1.70 | (ACAA1) or (ACAA2) or (HADHB) or (MYO5B) | 11969204, 7946524
r0575: Presqualene diphosphate:farnesyl-diphosphate farnesyltransferase Biosynthesis of steroids EC:2.5.1.21 | H+ + NADPH + presqualene diphosphate(3-) ⇌ NADP+ + Diphosphate + squalene | endoplasmic reticulum | 2.5.1.21 | (AA021081.1) or (AI440329.1) or (R06874.1) or (UCK1) or (UCK2) or (UCKL1) | 10449533, 1527001, 7864626, 8509416
r0170: Farnesyl-diphosphate:farnesyl-diphosphate farnesyltransferase Biosynthesis of steroids EC:2.5.1.21 | 2 Farnesyl diphosphate ⇌ Diphosphate + presqualene diphosphate(3-) | endoplasmic reticulum | 2.5.1.21 | (H77542.1) or (PKLR) or (PKM) | 11108725, 1527001, 17180682, 7864626, 8509416
RE2220C: RE2220 | O2 + H+ + NADH + cholesta-5,7-dien-3beta-ol → H2O + NAD+ + 27alpha-hydroxy-7-dehydrocholesterol | cytosol | - | - | 11254748, 12581873
RE2407C: RE2407 | H+ + NADPH + lanosterol ⇌ NADP+ + 24,25-Dihydrolanosterol | cytosol | - | - | -
RE3180C: RE3180 | CO2 + 3 24,25-Dihydrolanosterol ⇌ 2 H2O + 3 4,4-dimethylcholesta-8(9),14-dien-3beta-ol + 4 one carbon unit | cytosol | - | - | 11111101
RE3134C: RE3134 | H+ + NADPH + 4,4-dimethylcholesta-8(9),14-dien-3beta-ol ⇌ NADP+ + 4,4-dimethylcholesta-8(9)-en-3beta-ol | cytosol | 1.3.1.70 | TM7SF2 | 11111101
RE2410C: RE2410 | H+ + NADPH + cholesta-5,7,24-trien-3beta-ol ⇌ NADP+ + desmosterol | cytosol | 1.3.1.21 | - | 11111101
RE2410N: RE2410 | H+ + NADPH + cholesta-5,7,24-trien-3beta-ol ⇌ NADP+ + desmosterol | nucleus | 1.3.1.21 | DHCR7 | 11111101
RE3129N: RE3129 | H+ + NADPH + desmosterol ⇌ NADP+ + cholesterol | nucleus | - | - | 11111101
RE3134R: RE3134 | H+ + NADPH + 4,4-dimethylcholesta-8(9),14-dien-3beta-ol ⇌ NADP+ + 4,4-dimethylcholesta-8(9)-en-3beta-ol | endoplasmic reticulum | 1.3.1.70 | TM7SF2 | 11111101
RE3136C: RE3136 | cholesta-8(9)-en-3beta-ol ⇌ 5alpha-cholest-7-en-3beta-ol | cytosol | 5.3.3.5 | EBP | 11111101
RE3181C: RE3181 | CO2 + 3 lanosterol → 2 H2O + 3 4,4-dimethyl-5alpha-cholesta-8,14,24-trien-3beta-ol + 4 one carbon unit | cytosol | - | - | 11111101 Closed in the default model.
CHOLESACATc: esterification of cholesterol to cholesterol ester within enterocytes | R total Coenzyme A + cholesterol → CoA + cholesterol ester | cytosol | - | (SOAT2) or (SOAT1) | -
HMGCOASim: Hydroxymethylglutaryl CoA synthase (ir) | H2O + Acetyl-CoA + Acetoacetyl-CoA → H+ + CoA + Hydroxymethylglutaryl-CoA | mitochondrion | 4.1.3.5 | HMGCS2 | 7893153
HMGLm: hydroxymethylglutaryl-CoA lyase | Hydroxymethylglutaryl-CoA → Acetyl-CoA + acetoacetate | mitochondrion | 4.1.3.4 | (HMGCL) or (HMGCLL1) | 11129331
r0321: Acetoacetate:CoA ligase (AMP-forming) Butanoate metabolism EC:6.2.1.16 | CoA + acetoacetate + ATP → Acetoacetyl-CoA + AMP + Diphosphate | mitochondrion | 6.2.1.16 | (AA664770.1) or (AI684467.1) or (GMPS) | 4073493